Prostaglandin biosynthesis in Homo sapiens
Subsystem of Generic genome-scale metabolic model of Homo sapiens (QuantitativeBiology/ai-hackathon-humangem), a genome-scale metabolic model of Homo sapiens. It holds 67 reactions and 48 genes.

reaction | equation | compartment | EC | gene rule | PMID
Arachidonate:oxygen oxidoreductase | arachidonate + 2 O2 => prostaglandin G2 | endoplasmic reticulum | 1.14.99.1 | PTGS2 or PTGS1 | 4521806, 4776443
prostaglandin-endoperoxide synthase (prostaglandin G2) | H+ + NADPH + prostaglandin G2 => H2O + NADP+ + prostaglandin H2 | endoplasmic reticulum | 1.14.99.1 | PTGS2 or PTGS1 | 4514999
prostaglandin I2 synthase (prostaglandin H2) | prostaglandin H2 => prostaglandin I2 | endoplasmic reticulum | 5.3.99.4 | PTGIS | 15115769
prostaglandin I2 hydrolysis | H2O + prostaglandin I2 => 6-oxo-prostaglandin F1alpha | endoplasmic reticulum | - | - | 10534257
thromboxane A synthase (prostaglandin H2) | prostaglandin H2 => thromboxane A2 | endoplasmic reticulum | 5.3.99.5 | TBXAS1 | 7925341, 11465543
thromboxane A2 hydrolysis | H2O + thromboxane A2 => thromboxane B2 | endoplasmic reticulum | - | - | -
NAD Dependent 11-Hydroxythromboxane B2 Dehydrogenase | 11-dehydro-thromboxane B2 + H+ + NADH <=> NAD+ + thromboxane B2 | cytosol | - | - | -
prostaglandin I2 hydrolysis | H2O + prostaglandin I2 => 6-oxo-prostaglandin F1alpha | cytosol | - | - | -
6-oxo-prostaglandin E1 reduction | 6-oxo-prostaglandin E1 + H+ + NADH <=> 6-oxo-prostaglandin F1alpha + NAD+ | cytosol | - | - | -
6-oxo-prostaglandin F1alpha reduction | 6-oxo-prostaglandin F1alpha + 2 H+ + 2 NADH <=> H2O + 2 NAD+ + prostaglandin F1alpha | cytosol | - | - | -
scavenger receptor class F (prostaglandin A2) | H2O + prostaglandin A2 <=> prostaglandin E2 | cytosol | 4.2.1.- | SCARF2 | 10200320, 234423
prostaglandin B2 hydrolysis | H2O + prostaglandin B2 <=> prostaglandin E2 | cytosol | - | - | 11447235
prostaglandin-PGE2-glyceryl ester hydrolysis | H2O + prostaglandin-PGE2-glyceryl ester <=> glycerol + H+ + prostaglandin E2 | cytosol | 3.1.-.- | - | 11447235
prostaglandin-PGE2-1-glyceryl ester hydrolysis | H2O + prostaglandin-PGE2-1-glyceryl ester <=> glycerol + H+ + prostaglandin E2 | cytosol | 3.1.-.- | - | 11447235
prostaglandin-PGE2-3-glyceryl ester hydrolysis | H2O + prostaglandin-PGE2-3-glyceryl ester <=> glycerol + H+ + prostaglandin E2 | cytosol | 3.1.-.- | - | 11447235
fatty acid amide hydrolase (2-arachidonoylglycerol) | 2-arachidonoylglycerol + H2O <=> arachidonate + glycerol + H+ | cytosol | 3.5.1.99 | FAAH | 12023533, 11585048
fatty acylamide amidohydrolase | arachidonate + ethanolamine => anandamide + H2O | cytosol | 3.5.1.99 | FAAH | 11585048, 12023533, 12060782, 11585048
prostaglandin A2 to prostaglandin C2 conversion | prostaglandin A2 <=> prostaglandin C2 | cytosol | 5.3.-.- | - | 234423
prostaglandin-A1 Delta-isomerase (prostaglandin B2) | prostaglandin B2 <=> prostaglandin C2 | cytosol | 5.3.3.9 | - | 234423
15-keto-prostaglandin F2alpha reduction | 15-keto-prostaglandin F2alpha + H+ + NADH <=> NAD+ + prostaglandin F2alpha | cytosol | - | HPGD | -
prostaglandin-F synthase (prostaglandin F2alpha) | NAD+ + prostaglandin F2alpha => H+ + NADH + prostaglandin H2 | cytosol | 1.1.1.188 | - | -
prostaglandin E synthase (prostaglandin H2) | prostaglandin H2 => prostaglandin E2 | cytosol | 5.3.99.3 | PTGES3 or PTGES2 or PTGES | 10922363
prostaglandin-D synthase (prostaglandin H2) | prostaglandin H2 => prostaglandin D2 | cytosol | 5.3.99.2 | PTGDS or HPGDS | -
aldo-keto reductase (prostaglandin D2) | H+ + NADPH + prostaglandin D2 <=> NADP+ + prostaglandin F2alpha | cytosol | 1.1.1.188 | AKR1C3 | -
aldo-keto reductase (prostaglandin F2alpha) | NADP+ + prostaglandin F2alpha => H+ + NADPH + prostaglandin H2 | cytosol | 1.1.1.188 | AKR1C3 | 12543809, 7948008
thromboxane A synthase (12(S)-HHT) | 12(S)-HHT + H+ + malonic-dialdehyde <=> prostaglandin H2 | cytosol | 5.3.99.5 | TBXAS1 | 6812567, 6440597, 11097184, 6440597
carbonyl reductase (NADPH) (prostaglandin F2alpha) | NADP+ + prostaglandin F2alpha => H+ + NADPH + prostaglandin E2 | cytosol | 1.1.1.184, 1.1.1.189 | DHRS4 or CBR1 or CBR3 or AKR1C3 | -
prostaglandin D2 dehydration (prostaglandin J2) | prostaglandin D2 => H2O + prostaglandin J2 | cytosol | - | - | 6578214, 11786541
prostaglandin-F synthase (GSH) | GSH + prostaglandin J2 <=> S-(PGJ2)-glutathione | cytosol | 1.1.1.188, 2.5.1.18 | MGST1 or GSTO2 or GSTP1 or MGST2 or GSTZ1 or GSTT2B or GSTM1 or GSTM5 or GSTM3 or MGST3 or PTGES or GSTO1 or HPGDS or GSTM4 or GSTA4 or GSTA3 or GSTA5 or AKR1C3 or GSTK1 or GSTM2 or GSTA1 or GSTA2 | 9755286, 9755286
delta-12-prostaglandin J2 to prostaglandin J2 conversion | delta-12-prostaglandin J2 <=> prostaglandin J2 | cytosol | - | - | -
15-deoxy-prostaglandin J2 hydrolysis | 15-deoxy-prostaglandin J2 + H2O <=> prostaglandin J2 | cytosol | - | - | 10200320, 8521498, 11786541
prostaglandin D2 dehydration (15-deoxy-delta-12,14-PGD2) | prostaglandin D2 => 15-deoxy-delta-12,14-PGD2 + H2O | cytosol | - | - | 8521498, 11786541, 34620168
15-dehydro-prostaglandin D2 reduction | 15-dehydro-prostaglandin D2 + H+ + NADPH <=> NADP+ + prostaglandin D2 | cytosol | - | - | -
9-deoxy-delta12-PGD2 hydrolysis | 9-deoxy-delta12-PGD2 + H2O <=> 2 H+ + prostaglandin D2 | cytosol | - | - | 9755286
prostaglandin D2 dehydration (prostaglandin J2) | prostaglandin D2 => H2O + prostaglandin J2 | endoplasmic reticulum | - | - | 6578214, 11786541
prostaglandin D2 dehydration (delta-12-prostaglandin J2) | prostaglandin D2 => delta-12-prostaglandin J2 + H2O | endoplasmic reticulum | - | - | 6578214, 11786541
13,14-dihydro-15-keto-PGD2 to 15-dehydro-prostaglandin D2 conversion | 13,14-dihydro-15-keto-PGD2 <=> 15-dehydro-prostaglandin D2 + 2 H+ | cytosol | - | - | -
15-hydroxyprostaglandin dehydrogenase (15-oxo-prostaglandin E2-glyceryl ester) | 15-oxo-prostaglandin E2-glyceryl ester + H+ + NADPH <=> NADP+ + prostaglandin-PGE2-glyceryl ester | cytosol | 1.1.1.141 | HPGD | -
prostaglandin-PGB2-glyceryl ester hydrolysis | H2O + prostaglandin-PGB2-glyceryl ester <=> prostaglandin-PGE2-glyceryl ester | cytosol | - | - | 11447235
phosphatidate phosphatase (1-lyso-2-arachidonoyl-phosphatidate) | 1-lyso-2-arachidonoyl-phosphatidate + H2O <=> 2-arachidonoylglycerol + Pi | cytosol | 3.1.3.4 | PLPP1 or LPIN2 or PLPPR2 or PLPPR4 or PLPPR3 or LPIN3 or LPIN1 or PLPP2 or PLPP5 or PLPP3 or PLPP4 | 11641243
prostaglandin-endoperoxide synthase (2-arachidonoylglycerol) | 2-arachidonoylglycerol + O2 => 12-hydroperoxyeicosatetraenoate-glyceryl-ester | cytosol | 1.14.99.1 | PTGS2 or PTGS1 | 12244105
8-peroxy-(5Z,9E,11Z,14Z)... to 5,9-cyclo-6,8-cycloperoxy-12... conversion | 8-peroxy-(5Z,9E,11Z,14Z)-eicosatetraenoate + ascorbate + O2 => 5,9-cyclo-6,8-cycloperoxy-12-hydroperoxy-(10E,14Z)-eicosadienoate + monodehydroascorbate | cytosol | - | - | 2123555
5,9-cyclo-6,8-cycloperoxy-12... to 5,9-cyclo-6,8,12-trihydroxy... conversion | 5,9-cyclo-6,8-cycloperoxy-12-hydroperoxy-(10E,14Z)-eicosadienoate + 2 ascorbate => 5,9-cyclo-6,8,12-trihydroxy-(10E,14Z)-eicosadienoic acid + 2 dehydroascorbic acid + H2O | cytosol | - | - | 2123555
9-peroxy-(5Z,7E,11Z,14Z)... to 9,11-cycloperoxy-5-hydroperoxy... conversion | 9-peroxy-(5Z,7E,11Z,14Z)-eicosatetraenoate + ascorbate + O2 => 9,11-cycloperoxy-5-hydroperoxy-(6E,14Z)-eicosadienoate + monodehydroascorbate | cytosol | - | - | 2123555
9,11-cycloperoxy-5-hydroperoxy... to 5,9,11-trihydroxyprosta... conversion | 9,11-cycloperoxy-5-hydroperoxy-(6E,14Z)-eicosadienoate + 2 ascorbate => 5,9,11-trihydroxyprosta-(6E,14Z)-dien-1-oate + 2 dehydroascorbic acid + H2O | cytosol | - | - | 2123555
11-peroxy-(5Z,8Z,12E,14Z)... to 9,11-cycloperoxy-15... conversion | 11-peroxy-(5Z,8Z,12E,14Z)-eicosatetraenoate + ascorbate + O2 => 9,11-cycloperoxy-15-hydroperoxy-(5Z,13E)-eicosadienoate + monodehydroascorbate | cytosol | - | - | 2123555
9,11,15-trihydroxyprosta-(5Z,13E)-dien-1-oate hydrolysis | 9,11,15-trihydroxyprosta-(5Z,13E)-dien-1-oate + H2O <=> 9,11-cycloperoxy-15-hydroperoxy-(5Z,13E)-eicosadienoate + 4 H+ | cytosol | - | - | 2123555
12-peroxy-(5Z,8Z,10E,14Z)... to 11,15-cyclo-12,14-cycloperoxy... conversion | 12-peroxy-(5Z,8Z,10E,14Z)-eicosatetraenoate + ascorbate + O2 => 11,15-cyclo-12,14-cycloperoxy-8-hydroperoxy-(5Z,9E)-eicosadienoate + monodehydroascorbate | cytosol | - | - | 2123555
11,15-cyclo-12,14-cycloperoxy... to 11,15-cyclo-8,12,14-trihydroxy... conversion | 11,15-cyclo-12,14-cycloperoxy-8-hydroperoxy-(5Z,9E)-eicosadienoate + 4 H+ <=> 11,15-cyclo-8,12,14-trihydroxy-(5Z,9E)-eicosadienoic acid + H2O | cytosol | - | - | 2123555
glutathione transferase (GSH) | GSH + prostaglandin A2 <=> S-(PGA2)-glutathione | cytosol | 2.5.1.18 | MGST1 or GSTO2 or GSTP1 or MGST2 or GSTZ1 or GSTT2B or GSTM1 or GSTM5 or GSTM3 or MGST3 or PTGES or GSTO1 or HPGDS or GSTM4 or GSTA4 or GSTA3 or GSTA5 or GSTK1 or GSTM2 or GSTA1 or GSTA2 | 9755286
15-deoxy-delta-12,14-PGJ2 hydrolysis | 15-deoxy-delta-12,14-PGJ2 + H2O <=> delta-12-prostaglandin J2 | cytosol | - | - | -
15-deoxy-prostaglandin J2 hydrolysis | 15-deoxy-prostaglandin J2 + H2O <=> delta-12-prostaglandin J2 | cytosol | - | - | 11786541, 8521498, 11786541, 8521498
glutathione transferase (delta-12-prostaglandin J2) | delta-12-prostaglandin J2 + GSH <=> S-(9-deoxy-delta9,12-PGD2)-glutathione | cytosol | 2.5.1.18 | MGST1 or GSTO2 or GSTP1 or MGST2 or GSTZ1 or GSTT2B or GSTM1 or GSTM5 or GSTM3 or MGST3 or PTGES or GSTO1 or HPGDS or GSTM4 or GSTA4 or GSTA3 or GSTA5 or GSTK1 or GSTM2 or GSTA1 or GSTA2 | 9755286
aldo-keto reductase (S-(9-deoxy-delta9,12-PGD2)-glutathione) | H+ + NADPH + S-(9-deoxy-delta9,12-PGD2)-glutathione <=> NADP+ + S-(11-OH-9-deoxy-delta9,12-PGD2)-glutathione | cytosol | 1.1.1.188 | AKR1C3 | 9755286
glutathione transferase (9-deoxy-delta12-PGD2) | 9-deoxy-delta12-PGD2 + GSH <=> S-(9-deoxy-delta12-PGD2)-glutathione | cytosol | 2.5.1.18 | MGST1 or GSTO2 or GSTP1 or MGST2 or GSTZ1 or GSTT2B or GSTM1 or GSTM5 or GSTM3 or MGST3 or PTGES or GSTO1 or HPGDS or GSTM4 or GSTA4 or GSTA3 or GSTA5 or GSTK1 or GSTM2 or GSTA1 or GSTA2 | 9755286
aldo-keto reductase (S-(9-deoxy-delta12-PGD2)-glutathione) | H+ + NADPH + S-(9-deoxy-delta12-PGD2)-glutathione <=> NADP+ + S-(11-hydroxy-9-deoxy-delta12-PGD2)-glutathione | cytosol | 1.1.1.188 | AKR1C3 | 9755286
arachidonate 15-lipoxygenase (dihomo-gamma-linolenate) | dihomo-gamma-linolenate + O2 => 15-HpETrE | cytosol | 1.13.11.33 | ALOX15 or ALOX15B | -
15(S)-HETrE hydrolysis | 15(S)-HETrE + H2O <=> 15-HpETrE + 2 H+ | cytosol | - | - | 10617998, 1329675
prostaglandin-endoperoxide synthase (dihomo-gamma-linolenate) | dihomo-gamma-linolenate + 2 O2 => prostaglandin G1 | cytosol | 1.14.99.1 | PTGS2 or PTGS1 | 9115911, 9732298
prostaglandin-endoperoxide synthase (prostaglandin G1) | H+ + NADPH + prostaglandin G1 => H2O + NADP+ + prostaglandin H1 | cytosol | 1.14.99.1 | PTGS2 or PTGS1 | -
prostaglandin-E synthase (prostaglandin E1) | prostaglandin E1 <=> prostaglandin H1 | cytosol | 5.3.99.3 | PTGES3 or PTGES2 or PTGES | 9732298, 9115911
prostaglandin-endoperoxide synthase (dihomo-gamma-linolenate) | dihomo-gamma-linolenate + 2 O2 => prostaglandin G1 | endoplasmic reticulum | 1.14.99.1 | PTGS2 or PTGS1 | 9115911, 9732298
prostaglandin-endoperoxide synthase (prostaglandin G1) | H+ + NADPH + prostaglandin G1 => H2O + NADP+ + prostaglandin H1 | endoplasmic reticulum | 1.14.99.1 | PTGS2 or PTGS1 | -
scavenger receptor class F (prostaglandin A1) | H2O + prostaglandin A1 <=> prostaglandin E1 | cytosol | 4.2.1.- | SCARF2 | 234423
glutathione transferase (GSH) | GSH + prostaglandin A1 <=> S-(PGA1)-glutathione | cytosol | 2.5.1.18 | MGST1 or GSTO2 or GSTP1 or MGST2 or GSTZ1 or GSTT2B or GSTM1 or GSTM5 or GSTM3 or MGST3 or PTGES or GSTO1 or HPGDS or GSTM4 or GSTA4 or GSTA3 or GSTA5 or GSTK1 or GSTM2 or GSTA1 or GSTA2 | 9755286
prostaglandin-A1 Delta-isomerase (prostaglandin A1) | prostaglandin A1 <=> prostaglandin C1 | cytosol | 5.3.3.9 | - | 234423
prostaglandin-A1 Delta-isomerase (prostaglandin B1) | prostaglandin B1 <=> prostaglandin C1 | cytosol | 5.3.3.9 | - | 234423

Genes: PTGS2, PTGS1, PTGIS, PTGES3, PTGES2, PTGES, TBXAS1, SCARF2, AKR1C3, DHRS4, CBR1, CBR3, HPGD, PTGDS, HPGDS, FAAH, PLPP1, LPIN2, PLPPR2, PLPPR4, PLPPR3, LPIN3, LPIN1, PLPP2, PLPP5, PLPP3, PLPP4, MGST1, GSTO2, GSTP1, MGST2, GSTZ1, GSTT2B, GSTM1, GSTM5, GSTM3, MGST3, GSTO1, GSTM4, GSTA4, GSTA3, GSTA5, GSTK1, GSTM2, GSTA1, GSTA2, ALOX15, ALOX15B